Lactobacillus salivarius strain An84 (Tjmoutinho/Lactobacillus): D-Alanine metabolism
Organism: Ligilactobacillus salivarius
3 reactions and 3 genes.
The model file names no subsystems; reactions are grouped by the subsystem or pathway that their identifiers have in BiGG, VMH, KEGG or MetaCyc, so a group may be only a fragment of its pathway.

reaction | equation | compartment | EC | gene rule | PMID
rxn00283_c: alanine racemase | L-Alanine <=> D-Alanine | cytosol | 5.1.1.1 | 1624__SBML_DOTNSBML_DOT__peg_._932 or 1624__SBML_DOTNSBML_DOT__peg_._2056 | -
rxn00849_c: D-Alanine:2-oxoglutarate aminotransferase | 2-Oxoglutarate + D-Alanine <=> Pyruvate + D-Glutamate | cytosol | 2.6.1.21 | 1624__SBML_DOTNSBML_DOT__peg_._547 | -
rxn00851_c: D-AlanineD-Alanine ligase (ADP-forming) | ATP + 2 D-Alanine => ADP + Phosphate + H+ + Ala-Ala | cytosol | 6.3.2.4 | - | -

Genes: 1624__SBML_DOTNSBML_DOT__peg_._547, 1624__SBML_DOTNSBML_DOT__peg_._932, 1624__SBML_DOTNSBML_DOT__peg_._2056